One subsystem of AGORA2 Helicobacter pylori HLJHP253, a genome-scale metabolic model of Helicobacter pylori HLJHP253, version 2.01: 8 reactions and 5 genes.
Reactions are grouped by the subsystem they have in other AGORA2 strains.

reaction | equation | compartment | EC | gene rule | PMID
(5-Glutamyl)-peptide:amino-acid 5-glutamyltransferase | L-3-Cyanoalanine + L-glutamate + H+ <-> gamma-Glutamyl-beta-cyanoalanine + H2O | cytoplasm | 2.3.2.2 | B444_RS0107600 | -
(5-Glutamyl)-peptide:amino-acid 5-glutamyltransferase | L-3-Cyanoalanine + L-glutamate + 2 H+ -> gamma-Glutamyl-3-aminopropiononitrile + CO2 + H2O | cytoplasm | 2.3.2.2 | B444_RS0107600 | -
Alanyl Aminopeptidase (Cys-Gly) | L-cysteinylglycine + H2O -> L-cysteine + Glycine | cytoplasm | 3.4.11.1, 3.4.11.2, 3.4.11.23, 3.4.13.-, 3.4.13.18 | B444_RS0100285 or B444_RS0102835 | -
Gamma-Glutamylcysteine Synthetase | ATP + L-cysteine + L-glutamate -> ADP + gamma-L-Glutamyl-L-cysteine + H+ + phosphate | cytoplasm | 6.3.2.2 | - | -
Glutathione Synthetase | ATP + gamma-L-Glutamyl-L-cysteine + Glycine -> ADP + Reduced glutathione + H+ + phosphate | cytoplasm | 6.3.2.3 | - | -
Glutathione:poly(4-glutamyl-cysteinyl)glycine 4-glutamylcysteinyltransferase | (gamma-Glutamylcysteine)n-glycine + Reduced glutathione <-> [Glu(-Cys)]n+1-Gly + Glycine | cytoplasm | - | WP_017284515.1 | -
Gamma-glutamyltransferase | L-cysteinylglycine + L-glutamate -> Reduced glutathione + H2O | cytoplasm | 2.3.2.2 | B444_RS0107600 | -
trypanothione:hydroperoxide oxidoreductase | N1,N8-Bis(glutathionyl)spermidine + Hydroperoxide <-> H2O + ROH + Trypanothione disulfide | cytoplasm | - | WP_000412988.1 | -

Subsystem: Glutathione metabolism